Suppl1_candida_albicans_GSMM (mohammadmirhakkak/Calbicans_LRhamnosus_EpithelialCells_Interaction): Reactions with no subsystem (part 7 of 7)
Organism: an organism or community that the file does not name
1916 reactions.

1646. r813AORYZAER03352
   H2O + 3-hydroxy-2-methylpropanoyl-CoA → CoA + 3-hydroxy-2-methylpropanoate  (cytosol)

1647. R325ANIGER
   Ubiquinone + FADH2 → FAD + ubiquinol  (cytosol)

1648. polyribonucleotide ligase (cyclizing, AMP-forming) (R00436KEGGR00436)
   ATP + RNA ⇌ diphosphate + AMP + RNA(circular)  (cytosol)

1649. r241iLC915R06740
   H2O + oxygen + cadaverine → H2O2 + NH3 + 5-Aminopentanal  (cytosol)

1650. Deoxynucleoside triphosphate:DNA deoxynucleotidyltransferase (R00379KEGGR00379)
   3 H2O + 6 Deoxynucleoside triphosphate ⇌ 7 diphosphate + 2 DNA  (cytosol)

1651. (Deoxyribonucleotide)n:5'-phospho-(deoxyribonucleotide)m ligase (AMP-forming) (R00381KEGGR00381)
   2 H2O + ATP + 2 5'-Phospho-DNA ⇌ 2 diphosphate + AMP + 2 DNA  (cytosol)

1652. r0200YCM606R02529
   H2O + oxygen + aminoacetone → H2O2 + methylglyoxal + NH3  (cytosol)

1653. r36iLC915R02531
   NADH + methylglyoxal → NAD(+) + lactaldehyde  (cytosol)

1654. r0688YCM606R02260
   NADPH + methylglyoxal → NADP(+) + (S)-lactaldehyde  (cytosol)

1655. R70ANIGER
   NADPH + methylglyoxal → NADP(+) + D-Lactaldehyde  (cytosol)

1656. r1161iAL1006R00025
   NADH + oxygen + ethylnitronate → H2O + NAD(+) + acetaldehyde + nitrite  (cytosol)

1657. dihydropyrimidinase (RXN11217MetaCyc)
   H2O + hydantoin ⇌ N-carbamoylglycine  (cytosol)

1658. R157ANIGERR05604
   NADH + D-xylulose → NAD(+) + D-arabinitol  (cytosol)

1659. UDP-N-acetylmuramoyl-L-alanyl-D-glutamate:D-lysine alpha-ligase (ADP-forming) (R09596KEGGR09596)
   ATP + UDP-N-acetylmuramoyl-L-alanyl-D-glutamate + D-lysine ⇌ ADP + phosphate + UDP-N-acetylmuramoyl-L-alanyl-D-glutamyl-D-lysine  (cytosol)

1660. r1092YCM606R01896
   NADH + D-xylulose → NAD(+) + xylitol  (cytosol)

1661. r1069AORYZAER03409
   H2O + guanosine 3'-diphosphate 5'-triphosphate ⇌ phosphate + guanosine 3',5'-bis(diphosphate)  (cytosol)

1662. r0338YCM606
   (S)-dihydroorotate + Ubiquinone → orotate + ubiquinol  (cytosol)

1663. r0319YCM606R02715
   oxygen + D-arabinono-1,4-lactone ⇌ H2O2 + dehydro-D-arabinono-1,4-lactone  (cytosol)

1664. r1064AORYZAER00426
   H2O + GTP → diphosphate + GMP  (cytosol)

1665. r333iLC915R02569
   CoA + [Dihydrolipoyllysine-residue acetyltransferase] S-acetyldihydrolipoyllysine → acetyl-CoA + Enzyme N6-(dihydrolipoyl)lysine  (cytosol)

1666. r588iLC915R01926
   ATP + sphingosine → ADP + sphingosine-1-phosphate  (cytosol)

1667. r0790YCM606R00155
   H2O + UDP → phosphate + UMP  (cytosol)

1668. Acetamide amidohydrolase (R00321KEGGR00321)
   H2O + acetamide → acetate + NH3  (cytosol)

1669. RXN12060MetaCyc
   H2O + 2',3'-Cyclic UMP ⇌ uridine 2'-monophosphate  (cytosol)

1670. RXN14510MetaCyc
   H2O + uridine 2'-monophosphate → phosphate + uridine  (cytosol)

1671. deoxyribocyclobutadithymine thymine-lyase (R08765KEGGR08765)
   cis-syn Thymine dimer ⇌ Two adjacent thymine residues (in DNA)  (cytosol)

1672. r751iLC915R01470
   H2O + sn-glycero-3-Phosphoethanolamine → sn-glycerol 3-phosphate + ethanolamine  (cytosol)

1673. Peptidylproline cis-trans-isomerase (R04273KEGGR04273)
   peptidylproline (omega = 180) ⇌ peptidylproline (omega = 0)  (cytosol)

1674. 2,3,5-trihydroxytoluene-1,2-oxygenase (R305RXNMetaCyc)
   oxygen + 2,3,5-trihydroxytoluene ⇌ 2,4,6-trioxoheptanoate  (cytosol)

1675. RXN12754MetaCyc
   H2O + NADH ⇌ (R)-NADHX  (cytosol)

1676. NADHX epimerase (RXN12752MetaCyc)
   (R)-NADHX ⇌ (S)-NADHX  (cytosol)

1677. (S)-NADHX dehydratase (RXN06727MetaCyc)
   ADP + (S)-NADHX → NADH + phosphate + AMP  (cytosol)

1678. r279AORYZAE
   ATP + tagatose 6-phosphate ⇌ ADP + D-tagatofuranose 1,6-bisphosphate  (cytosol)

1679. r806iLC915R00428
   H2O + GTP ⇌ Formamidopyrimidine nucleoside triphosphate  (cytosol)

1680. r808iLC915R05046
   H2O + Formamidopyrimidine nucleoside triphosphate → formate + 2,5-Diaminopyrimidine nucleoside triphosphate  (cytosol)

1681. r809iLC915R05048
   2,5-Diaminopyrimidine nucleoside triphosphate ⇌ 2,5-Diamino-6-(5'-triphosphoryl-3',4'-trihydroxy-2'-oxopentyl)-amino-4-oxopyrimidine  (cytosol)

1682. r807iLC915R04639
   2,5-Diamino-6-(5'-triphosphoryl-3',4'-trihydroxy-2'-oxopentyl)-amino-4-oxopyrimidine ⇌ H2O + 7,8-dihydroneopterin 3'-triphosphate  (cytosol)

1683. r0188YCM606R04620
   3 H2O + 7,8-dihydroneopterin 3'-triphosphate → 3 phosphate + 7,8-dihydroneopterin  (cytosol)

1684. r0347YCM606R03504
   7,8-dihydroneopterin → glycolaldehyde + 2-amino-6-(hydroxymethyl)-7,8-dihydropteridin-4-ol  (cytosol)

1685. Nucleoside-2',3'-cyclic-phosphate 2'-nucleotidohydrolase (R03422KEGGR03422)
   H2O + 2',3'-Cyclic nucleotide ⇌ Nucleoside 2'-phosphate  (cytosol)

1686. 4,4-dimethyl-5a-cholest-7-en-3b-ol,hydrogen-donor:oxygen oxidoreductase (hydroxylating) (R05736KEGGR05736)
   NADPH + oxygen + 4,4-dimethyl-5alpha-cholest-7-en-3beta-ol → H2O + NADP(+) + 4beta-hydroxymethyl-4alpha-methyl-5alpha-cholest-7-en-3beta-ol  (cytosol)

1687. 4beta-hydroxymethyl-4alpha-methyl-5alpha-cholest-7-en-3beta-ol,NADH:oxygen oxidoreductase (hydroxylating) (R05733KEGGR05733)
   NADH + oxygen + 4beta-hydroxymethyl-4alpha-methyl-5alpha-cholest-7-en-3beta-ol → 2 H2O + NAD(+) + 3beta-hydroxy-4beta-methyl-5alpha-cholest-7-ene-4alpha-carbaldehyde  (cytosol)

1688. 3beta-hydroxy-4beta-methyl-5alpha-cholest-7-ene-4alpha-carbaldehyde,NADH:oxygen oxidoreductase (hydroxylating) (R05734KEGGR05734)
   NADH + oxygen + 3beta-hydroxy-4beta-methyl-5alpha-cholest-7-ene-4alpha-carbaldehyde → H2O + NAD(+) + 3beta-hydroxy-4beta-methyl-5alpha-cholest-7-ene-4alpha-carboxylate  (cytosol)

1689. 4,4-dimethyl-5a-cholest-7-en-3b-ol,hydrogen-donor:oxygen oxidoreductase (hydroxylating) (R05738KEGGR05738)
   NADPH + oxygen + 3beta-hydroxy-4beta-methyl-5alpha-cholest-7-ene-4alpha-carbaldehyde → H2O + NADP(+) + 3beta-hydroxy-4beta-methyl-5alpha-cholest-7-ene-4alpha-carboxylate  (cytosol)

1690. 4,4-dimethyl-5a-cholest-7-en-3b-ol,hydrogen-donor:oxygen oxidoreductase (hydroxylating) (R05737KEGGR05737)
   NADPH + oxygen + 4beta-hydroxymethyl-4alpha-methyl-5alpha-cholest-7-en-3beta-ol → 2 H2O + NADP(+) + 3beta-hydroxy-4beta-methyl-5alpha-cholest-7-ene-4alpha-carbaldehyde  (cytosol)

1691. r0332YCM606R02750
   ATP + 2-deoxy-D-ribose → ADP + 2-deoxy-D-ribose 5-phosphate  (cytosol)

1692. r0722YCM606R00885
   GTP + D-mannose 1-phosphate → diphosphate + GDP-mannose  (cytosol)

1693. RXN12746MetaCyc
   ATP + CoA + 3-[(3aS,4S,7aS)-7a-Methyl-1,5-dioxo-octahydro-1H-inden-4-yl]propanoate ⇌ diphosphate + AMP + 3-[(3aS,4S,7aS)-7a-methyl-1,5-dioxo-octahydro-1H-inden-4-yl]propanoyl-CoA  (cytosol)

1694. r0022iAL1006R01699
   CO2 + [Dihydrolipoyllysine-residue acetyltransferase] S-acetyldihydrolipoyllysine → pyruvate + Enzyme N6-(lipoyl)lysine  (cytosol)

1695. acrylate:acyl-coA CoA transferase (RXN10985MetaCyc)
   CoA + acrylate ⇌ H2O + acryloyl-CoA  (cytosol)

1696. r0821YCM606R00965
   Orotidine 5'-phosphate → CO2 + UMP  (cytosol)

1697. (3R)-3-Hydroxyacyl-CoA hydro-lyase (R03224KEGGR03224)
   (3R)-3-Hydroxyacyl-CoA ⇌ H2O + cis-2,3-Dehydroacyl-CoA  (cytosol)

1698. 1-diphosphoinositol pentakisphosphate 5-kinase (RXN10974MetaCyc)
   ATP + 1-Diphosinositol pentakisphosphate → ADP + 1,5-bisdiphosphoinositol-1D-myo-inositol (2,3,4,6)tetrakisphosphate  (cytosol)

1699. Glycerophosphodiester glycerophosphohydrolase (R00857KEGGR00857)
   H2O + Glycerophosphodiester → Alcohol + sn-glycerol 3-phosphate  (cytosol)

1700. thiol-containing-reductant:hydroperoxide oxidoreductase (R07180KEGGR07180)
   ROOH + 2 R'-SH ⇌ H2O + Alcohol + Oxidized thiol-containing reductant  (cytosol)

1701. nitric oxide, NADPH2:oxygen oxidoreductase (R05725KEGGR05725)
   NADPH + 2 oxygen + 2 nitric oxide → NADP(+) + 2 nitrate  (cytosol)

1702. R935ANIGER
   NADPH + 3-dehydrosphinganine (C20) → NADP(+) + sphinganine (C20)  (cytosol)

1703. P1,P6-bis(5'-adenosyl)hexaphosphate nucleotidohydrolase (ATP-forming) (R09879KEGGR09879)
   H2O + P1,P6-Bis(5'-adenosyl)hexaphosphate ⇌ 2 ATP  (cytosol)

1704. ry326YCM606
   Phosphatidylserine → CO2 + Phosphatidylethanolamine  (cytosol)

1705. RXN8344MetaCyc
   ATP + H2Dtpp-mP ⇌ diphosphate + adenylyl-molybdopterin  (cytosol)

1706. RXN12058MetaCyc
   H2O + 2',3'-Cyclic GMP ⇌ guanosine 2'-monophosphate  (cytosol)

1707. RXN14512MetaCyc
   H2O + guanosine 2'-monophosphate → phosphate + guanosine  (cytosol)

1708. rxn03363 (R04914KEGGR04914)
   4-(2-Amino-5-hydroxyphenyl)-2,4-dioxobutanoate ⇌ H2O + 4,6-Dihydroxyquinaldic acid  (cytosol)

1709. r1613YCM606R00183
   H2O + AMP → phosphate + adenosine  (cytosol)

1710. 3-oxo-24-ethyl-cholest-4,24-dien-26-oyl-CoA carboxylase (RXN12782MetaCyc)
   ATP + bicarbonate + 3-oxo-24-ethyl-cholest-4,24-dien-26-oyl-CoA ⇌ ADP + phosphate + 3-oxo-24-(isopropanoyl)-cholest-4,24-dien-26-oyl-CoA  (cytosol)

1711. 3-Phospho-D-erythronate hydro-lyase (R04206KEGGR04206)
   H2O + Phosphoenol-4-deoxy-3-tetrulosonate → 3-Phospho-D-erythronate  (cytosol)

1712. NADH pyrophosphatase (RXN04401MetaCyc)
   H2O + NADH ⇌ AMP + NMNH  (cytosol)

1713. R10097KEGGR10097
   2,4-dichloro-2,5-dihydro-5-oxofuran-2-acetate ⇌ HCl + 2-chloro-cis-dienelactone  (cytosol)

1714. r0150YCM606
   AMP + GTP ⇌ ADP + GDP  (cytosol)

1715. ATP:L-selenomethione S-adenosyltransferase (R04771KEGGR04771)
   H2O + ATP + selenomethionine ⇌ phosphate + diphosphate + Se-Adenosylselenomethionine  (cytosol)

1716. r0789YCM606R00328
   H2O + GDP → phosphate + GMP  (cytosol)

1717. r0084YCM606R02301
   ATP + 5-Formyltetrahydrofolate → ADP + phosphate + 5,10-methenyltetrahydrofolate  (cytosol)

1718. r0222YCM606R00126
   ATP + ADP → phosphate + P(1),P(4)-bis(5'-adenosyl) tetraphosphate  (cytosol)

1719. R457ANIGER
   2 H2O + alpha-Aminopropiononitrile → L-alanine + NH3  (cytosol)

1720. r0255YCM606R00009
   2 H2O2 → 2 H2O + oxygen  (cytosol)

1721. r0524YCM606R00424
   H2O + GTP → formate + 7,8-dihydroneopterin 3'-triphosphate  (cytosol)

1722. r0675YCM606R06171
   L-allothreonine → glycine + acetaldehyde  (cytosol)

1723. 2-Aminobut-2-enoate aminohydrolase (spontaneous) (R08637KEGGR08637)
   H2O + 2-Aminobut-2-enoate → 2-oxobutanoate + NH3  (cytosol)

1724. r921AORYZAER02519
   oxygen + homogentisate ⇌ 4-maleylacetoacetate  (cytosol)

1725. r923AORYZAER03181
   4-maleylacetoacetate ⇌ 4-Fumarylacetoacetate  (cytosol)

1726. rxn12004 (R05098KEGGR05098)
   6-hydroxyhexan-6-olide → 6-oxohexanoate  (cytosol)

1727. r0800YCM606R00330
   ATP + GDP → ADP + GTP  (cytosol)

1728. r677iLC915R02115
   10 H2O + 6 fecosterol ester → 2 B00002 + 2 palmitate + 2 1,2-Diacyl-sn-glycerol + (9Z)-Octadecenoic acid + 4 stearate + linoleate + (9Z,12Z,15Z)-Octadecatrienoic acid  (cytosol)

1729. UDP-N-acetylmuramoyl-L-alanyl-D-glutamate--D-lysine ligase (RXN12042MetaCyc)
   ATP + UDP-N-acetylmuramoyl-L-alanyl-D-glutamate + D-lysine ⇌ ADP + phosphate + UDP-N-acetylmuramoyl-L-alanyl-gamma-D-glutamyl-D-lysine  (cytosol)

1730. r1089iLC915R00078
   oxygen + 4 Fe2+ ⇌ 2 H2O + 4 Fe3+  (cytosol)

1731. r675iLC915R02115
   14 H2O + 4 ergosterol ester → palmitate + 2 1,2-Diacyl-sn-glycerol + (9Z)-Octadecenoic acid + 2 stearate + linoleate + (9Z,12Z,15Z)-Octadecatrienoic acid  (cytosol)

1732. R544RXNMetaCyc
   (+)-5-oxo-1,2-campholide ⇌ [(1R)-4,5,5-trimethyl-2-oxocyclopent-3-enyl]acetate  (cytosol)

1733. (4,5,5-trimethyl-2-oxocyclopent-3-enyl)acetyl-CoA synthase (R545RXNMetaCyc)
   ATP + CoA + [(1R)-4,5,5-trimethyl-2-oxocyclopent-3-enyl]acetate ⇌ diphosphate + AMP + [(1R)-2,2,3-trimethyl-5-oxocyclopent-3-enyl]acetyl-CoA  (cytosol)

1734. r1027iAL1006
   ATP + CoA + heptanoate → diphosphate + AMP + heptanoyl-CoA  (cytosol)

1735. 4,4-dimethyl-5alpha-cholest-7-en-3beta-ol,NADPH:oxygen oxidoreductase (hydroxylating) (R10058KEGGR10058)
   3 NADPH + 3 oxygen + 4,4-dimethyl-5alpha-cholest-7-en-3beta-ol → 4 H2O + 3 NADP(+) + 3beta-hydroxy-4beta-methyl-5alpha-cholest-7-ene-4alpha-carboxylate  (cytosol)

1736. r0943YCM606R02294
   phosphate + nicotinamide ribose → nicotinamide + alpha-D-ribose 1-phosphate  (cytosol)

1737. ATP:beta-adrenergic-receptor phosphotransferase (R03274KEGGR03274)
   ATP + [beta-Adrenergic receptor] ⇌ ADP + [beta-Adrenergic receptor] phosphate  (cytosol)

1738. r0567YCM606R01974
   3-(indol-3-yl)pyruvate → CO2 + indol-3-ylacetaldehyde  (cytosol)

1739. 3alpha,7alpha,12alpha-Trihydroxy-5beta-cholestanate:CoA ligase (AMP-forming) (R04580KEGGR04580)
   ATP + CoA + 3alpha,7alpha,12alpha-Trihydroxy-5beta-cholestan-26-oate ⇌ diphosphate + AMP + 3alpha,7alpha,12alpha-Trihydroxy-5beta-cholestanoyl-CoA  (cytosol)

1740. R598ANIGER
   2 H2O + 3-cyanopyridine → nicotinate + NH3  (cytosol)

1741. Gal-beta1->3GalNAc-beta1->4Gal-beta1->4Glc-beta1->1'Cer galactohydrolase (R05112KEGGR05112)
   H2O + GA1 ⇌ D-galactose + GA2  (cytosol)

1742. r0458YCM606R01092
   ATP + D-galactose → ADP + alpha-D-galactose 1-phosphate  (cytosol)

1743. R178ANIGERR01095
   NADPH + D-galactose → NADP(+) + galactitol  (cytosol)

1744. beta-D-Galactosyl-1,4-beta-D-glucosylceramide (R03492KEGGR03492)
   H2O + GA2 ⇌ N-acetyl-alpha-D-galactosamine + beta-D-Galactosyl-(1->4)-beta-D-glucosyl-(1<->1)-ceramide  (cytosol)

1745. rxn06394 (R03491KEGGR03491)
   N-acetylneuraminate + beta-D-Galactosyl-(1->4)-beta-D-glucosyl-(1<->1)-ceramide ⇌ H2O + alpha-N-Acetylneuraminyl-2,3-beta-D-galactosyl-1,4-beta-D-glucosylceramide  (cytosol)

1746. r434ANIDULANS
   H2O + 5 Amylose → 10 B00001 + Amylopectin  (cytosol)

1747. lithocholate:FAD oxidoreductase (7alpha-dehydroxylating) (R03978KEGGR03978)
   FADH2 + chenodeoxycholate ⇌ H2O + FAD + lithocholate  (cytosol)

1748. P1,P6-bis(5'-adenosyl)hexaphosphate nucleotidohydrolase (AMP-forming) (R09881KEGGR09881)
   H2O + P1,P6-Bis(5'-adenosyl)hexaphosphate ⇌ AMP + Adenosine 5'-pentaphosphate  (cytosol)

1749. r676iLC915R02115
   14 H2O + 4 Episterol ester → palmitate + 2 1,2-Diacyl-sn-glycerol + (9Z)-Octadecenoic acid + stearate + 2 linoleate + (9Z,12Z,15Z)-Octadecatrienoic acid  (cytosol)

1750. R245ANIGER
   NADPH + oxygen + guaiacol → H2O + NADP(+) + formaldehyde + catechol  (cytosol)

1751. RXN11244MetaCyc
   H2O + 4-coumaroyl-CoA ⇌ 3-(4-hydroxyphenyl)-3-hydroxy-propionyl-CoA  (cytosol)

1752. thiol:oxygen oxidoreductase (R00057KEGGR00057)
   oxygen + 2 R'C(R)SH ⇌ H2O2 + R'C(R)S-S(R)CR'  (cytosol)

1753. r1094YCM606R01639
   ATP + D-xylulose → ADP + D-xylulose 5-phosphate  (cytosol)

1754. R10078KEGGR10078
   Abieta-7,13-dien-18,18-diol ⇌ H2O + abieta-7,13-diene-18-al  (cytosol)

1755. R272ANIGERR03868
   3-maleylpyruvate ⇌ 3-fumarylpyruvate  (cytosol)

1756. RXN9979MetaCyc
   3,4-dihydroxyphenylpyruvate ⇌ CO2 + 3,4-dihydroxyphenylacetaldehyde  (cytosol)

1757. GTP:mRNA guanylyltransferase (R03828KEGGR03828)
   GTP + (5')ppPur-mRNA ⇌ diphosphate + G(5')pppPur-mRNA  (cytosol)

1758. 7-isopropyl-4-methyloxepan-2-one lactonohydrolase (R08979KEGGR08979)
   H2O + 7-Isopropyl-4-methyloxepan-2-one ⇌ 6-Hydroxy-3,7-dimethyloctanoate  (cytosol)

1759. RXN04341MetaCyc
   ATP + D-glycero-D-manno-heptose 7-phosphate ⇌ ADP + D-glycero-beta-D-manno-heptose 1,7-bisphosphate  (cytosol)

1760. R246ANIGERR05591
   2 H2O + Benzonitrile ⇌ benzoic acid + NH3  (cytosol)

1761. rxn04558 (R06727KEGGR06727)
   4 H2O + 12 benzoic acid + 7 1-Methyl-delta(1)-pyrrolinium ⇌ 7 cocaine  (cytosol)

1762. 2-hydroxy-1,2-diphenylethanone benzaldehyde-lyase (benzaldehyde-forming) (R00027KEGGR00027)
   benzoin ⇌ 2 benzaldehyde  (cytosol)

1763. RXN12261MetaCyc
   H2O + benzaldehyde ⇌ salicylaldehyde  (cytosol)

1764. r0148YCM606R00127
   ATP + AMP → 2 ADP  (cytosol)

1765. r763iLC915R00010
   H2O + alpha,alpha-Trehalose → 2 alpha-D-glucose  (cytosol)

1766. D-tryptophan:oxygen 2,3-oxidoreductase (decyclizing) (R07362KEGGR07362)
   oxygen + D-tryptophan → N-formyl-D-kynurenine  (cytosol)

1767. r860iLC915R04972
   uroporphyrinogen-I ⇌ 4 CO2 + coproporphyrinogen I  (cytosol)

1768. RXN8654MetaCyc
   ATP + (R)-lipoate → diphosphate + Lipoyl-AMP  (cytosol)

1769. r648iLC915R07771
   Lipoyl-AMP + Apoprotein → AMP + Enzyme N6-(lipoyl)lysine  (cytosol)

1770. rxn06655 (R04328KEGGR04328)
   3 NADPH + 3 oxygen + 4alpha-Methyl-5alpha-cholesta-7-en-3beta-ol → 4 H2O + 3 NADP(+) + CO2 + 5alpha-cholest-7-en-3beta-ol  (cytosol)

1771. r0687YCM606R03293
   2 NADPH + L-1-pyrroline-3-hydroxy-5-carboxylate → H2O + 2 NADP(+) + L-proline  (cytosol)

1772. 5'-Phosphopolynucleotide 5'-phosphohydrolase (R02249KEGGR02249)
   H2O + 5'-Phosphopolynucleotide ⇌ phosphate + Polynucleotide  (cytosol)

1773. Polynucleotide 3'-phosphohydrolase (R02248KEGGR02248)
   H2O + 3'-Phosphopolynucleotide ⇌ phosphate + Polynucleotide  (cytosol)

1774. r0956YCM606R01711
   oxygen + pyridoxine → H2O2 + pyridoxal  (cytosol)

1775. r2025YCM606R00174
   ATP + pyridoxal → ADP + pyridoxal 5'-phosphate  (cytosol)

1776. r0955YCM606R00278
   oxygen + pyridoxine 5'-phosphate ⇌ pyridoxal 5'-phosphate + H2O2  (cytosol)

1777. r0953YCM606R01710
   3 H2O + oxygen + pyridoxal + NH3 → 3 H2O2 + pyridoxamine  (cytosol)

1778. r2026YCM606R02493
   ATP + pyridoxamine → ADP + pyridoxamine 5'-phosphate  (cytosol)

1779. r0954YCM606R00277
   H2O + oxygen + pyridoxamine 5'-phosphate → pyridoxal 5'-phosphate + H2O2 + NH3  (cytosol)

1780. RXN10975MetaCyc
   phosphate + 1-Diphosinositol pentakisphosphate → H2O + 1,5-bisdiphosphoinositol-1D-myo-inositol (2,3,4,6)tetrakisphosphate  (cytosol)

1781. r0193YCM606R00010
   H2O + alpha,alpha-Trehalose → 2 D-glucose  (cytosol)

1782. r0707YCM606R03057
   H2O + leukotriene A4 ⇌ leukotriene B4  (cytosol)

1783. r1703YCM606R00512
   ATP + CMP → ADP + CDP  (cytosol)

1784. GTP phosphohydrolase (RXN14201MetaCyc)
   2 H2O + GTP → 2 phosphate + GMP  (cytosol)

1785. 1-Octanol:NAD+ oxidoreductase (R02878KEGGR02878)
   NADH + octanal → NAD(+) + octanol  (cytosol)

1786. RXN13561MetaCyc
   H2O + benzene-1,4-diol ⇌ benzene-1,2,4-triol  (cytosol)

1787. rxn03282 (R04805KEGGR04805)
   NADH + (25R)-3alpha,7alpha-dihydroxy-5beta-cholestan-26-al → NAD(+) + (25R)-5beta-cholestane-3alpha,7alpha,26-triol  (cytosol)

1788. RXN06427MetaCyc
   H2O + guanosine 3'-diphosphate 5'-triphosphate ⇌ diphosphate + GTP  (cytosol)

1789. ATP:myosin-heavy-chain O-phosphotransferase (R04023KEGGR04023)
   ATP + Myosin heavy chain ⇌ ADP + Myosin heavy-chain phosphate  (cytosol)

1790. (4R,7R)-4-isopropenyl-7-methyloxepan-2-one hydrolase (RXN9394MetaCyc)
   H2O + (4R,7R)-4-isopropenyl-7-methyloxepan-2-one ⇌ (3R,6R)-6-hydroxy-3-isopropenylheptanoate  (cytosol)

1791. r0761iAL1006R02269
   H2O + 5,6-dihydrouracil → N-carbamoyl-beta-alanine  (cytosol)

1792. r457ANIDULANSR01982
   2 H2O + pectate → 3 D-galacturonate  (cytosol)

1793. P1,P5-bis(5'-adenosyl)pentaphosphate nucleotidohydrolase (AMP-forming) (R09882KEGGR09882)
   H2O + 5',5'''-diadenosine pentaphosphate ⇌ AMP + Adenosine 5'-tetraphosphate  (cytosol)

1794. RXN9098MetaCyc
   1,4-dihydroxy-2-naphthoate ⇌ CO2 + 1,4-naphthoquinone  (cytosol)

1795. r0804YCM606R00335
   H2O + GTP → phosphate + GDP  (cytosol)

1796. r869ANIDULANS
   3 H2O + GTP → 3 phosphate + guanosine  (cytosol)

1797. deoxycholate:FAD oxidoreductase (7alpha-dehydroxylating) (R07220KEGGR07220)
   H2O + FAD + deoxycholate ⇌ cholate + FADH2  (cytosol)

1798. RXN11210MetaCyc
   H2O + 3-ureido-isobutyrate ⇌ CO2 + (R)-3-amino-2-methylpropanoate + NH3  (cytosol)

1799. ATP:[hydroxymethylglutaryl-CoA reductase (NADPH)] phosphotransferase (R04555KEGGR04555)
   ATP + [Hydroxymethylglutaryl-CoA reductase (NADPH)] ⇌ ADP + [Hydroxymethylglutaryl-CoA reductase (NADPH)] phosphate  (cytosol)

1800. r0155YCM606
   H2O + 2',3'-cyclic AMP → adenosine 2'-monophosphate  (cytosol)

1801. RXN14513MetaCyc
   H2O + adenosine 2'-monophosphate → phosphate + adenosine  (cytosol)

1802. N-linked-glycopeptide-(N-acetyl-beta-D-glucosaminyl)-L-asparagine amidohydrolase (R08707KEGGR08707)
   H2O + 4-N-(N-Acetyl-D-glucosaminyl)-protein ⇌ N-acetyl-beta-glucosaminylamine + Peptide L-aspartate  (cytosol)

1803. r240AORYZAER02439
   ATP + L-ribulose → ADP + L-ribulose 5-phosphate  (cytosol)

1804. r0119YCM606
   H2O + CoA → adenosine 3',5'-bisphosphate + pantetheine 4'-phosphate  (cytosol)

1805. r0983YCM606R02324
   ATP + nicotinamide ribose → ADP + NMN  (cytosol)

1806. r753iLC915R05979
   H2O + (Glc)3(GlcNAc)2(Man)9(Asn)1 → D-glucose + (Glc)2(GlcNAc)2(Man)9(Asn)1  (cytosol)

1807. r769iLC915R05980
   H2O + (Glc)2(GlcNAc)2(Man)9(Asn)1 → D-glucose + (Glc)1(GlcNAc)2(Man)9(Asn)1  (cytosol)

1808. r770iLC915R05981
   H2O + (Glc)1(GlcNAc)2(Man)9(Asn)1 → D-glucose + (GlcNAc)2(Man)9(Asn)1  (cytosol)

1809. r755iLC915R05982
   4 H2O + (GlcNAc)2(Man)9(Asn)1 → 4 D-Mannose + (GlcNAc)2(Man)5(Asn)1  (cytosol)

1810. r756iLC915R05982
   3 H2O + (GlcNAc)2(Man)5(Asn)1 → 2 B00001 + 2 D-Mannose + (GlcNAc)2(Man)3(Asn)1  (cytosol)

1811. r706ANIDULANSR03293
   NADPH + L-1-pyrroline-3-hydroxy-5-carboxylate → NADP(+) + trans-4-hydroxy-L-proline  (cytosol)

1812. 2-hydroxy-dATP diphosphohydrolase (R09833KEGGR09833)
   H2O + 2-Hydroxy-2'-deoxyadenosine 5'-triphosphate ⇌ diphosphate + 2-Hydroxy-dAMP  (cytosol)

1813. N64624614629RXNMetaCyc
   ATP + CoA + trihydroxycoprostanoate ⇌ diphosphate + AMP + (25R)-3alpha,7alpha,12alpha-trihydroxy-5beta-cholestan-26-oyl-CoA  (cytosol)

1814. poly[(R)-3-hydroxyoctanoate] hydrolase (R05796KEGGR05796)
   Poly[(R)-3-hydroxyoctanoate]n ⇌ Poly[(R)-3-hydroxyoctanoate]x  (cytosol)

1815. r535AORYZAER00540
   2 H2O + nitrile → Carboxylate + NH3  (cytosol)

1816. betanidin peroxidase (RXN8635MetaCyc)
   H2O2 + betanidin ⇌ 2 H2O + betanidin quinone  (cytosol)

1817. r970iLC915R00434
   GTP ⇌ diphosphate + 3',5'-cyclic GMP  (cytosol)

1818. r0036YCM606R01234
   H2O + 3',5'-cyclic GMP → GMP  (cytosol)

1819. r0525YCM606R00425
   3 H2O + GTP → diphosphate + formate + 2,5-diamino-6-hydroxy-4-(5'-phosphoribosylamino)-pyrimidine  (cytosol)

1820. r0015YCM606R09376
   NADPH + 2,5-diamino-6-hydroxy-4-(5'-phosphoribosylamino)-pyrimidine → NADP(+) + 2,5-diamino-6-(5-phosphono)ribitylamino-4(3H)-pyrimidinone  (cytosol)

1821. RXN10057MetaCyc
   NADH + 2,5-diamino-6-hydroxy-4-(5'-phosphoribosylamino)-pyrimidine → NAD(+) + 2,5-diamino-6-(5-phospho-D-ribitylamino)pyrimidin-4(3H)-one  (cytosol)

1822. RXN14171MetaCyc
   NADPH + 2,5-diamino-6-hydroxy-4-(5'-phosphoribosylamino)-pyrimidine → NADP(+) + 2,5-diamino-6-(5-phospho-D-ribitylamino)pyrimidin-4(3H)-one  (cytosol)

1823. r1775AORYZAER03459
   H2O + 2,5-diamino-6-hydroxy-4-(5'-phosphoribosylamino)-pyrimidine → 5-amino-6-(5-phosphoribosylamino)uracil + NH3  (cytosol)

1824. rxn02135 (R02979KEGGR02979)
   sphingosine + FADH2 → FAD + sphinganine  (cytosol)

1825. r905iLC915R04204
   H2O + 2-Methylbut-2-enoyl-CoA ⇌ (2S,3S)-3-Hydroxy-2-methylbutanoyl-CoA  (cytosol)

1826. 4,4-dimethyl-5alpha-cholest-7-en-3beta-ol,NADH:oxygen oxidoreductase (hydroxylating) (R10057KEGGR10057)
   3 NADH + 3 oxygen + 4,4-dimethyl-5alpha-cholest-7-en-3beta-ol → 4 H2O + 3 NAD(+) + 3beta-hydroxy-4beta-methyl-5alpha-cholest-7-ene-4alpha-carboxylate  (cytosol)

1827. inositol-1,3,4-trisphosphate 4-phosphatase (RXN10959MetaCyc)
   H2O + D-myo-inositol (1,3,4)-trisphosphate ⇌ phosphate + D-myo-inositol (1,3)-bisphosphate  (cytosol)

1828. RXN9153MetaCyc
   2 NADPH + oxygen + TCE → 2 NADP(+) + trichloroethanol  (cytosol)

1829. r985AORYZAER01682
   L-cysteate → CO2 + taurine  (cytosol)

1830. alpha-D-Hexose 1-phosphate 1,6-phosphomutase (R03319KEGGR03319)
   alpha-D-Hexose 1-phosphate ⇌ alpha-D-Hexose 6-phosphate  (cytosol)

1831. D-O-Phosphoserine phosphohydrolase (R02853KEGGR02853)
   H2O + D-O-Phosphoserine → phosphate + D-serine  (cytosol)

1832. RXN14073MetaCyc
   H2O + glycerophosphoglycerol → sn-glycerol 3-phosphate + glycerol  (cytosol)

1833. r951iLC915R04734
   4a-Hydroxytetrahydrobiopterin ⇌ H2O + Dihydrobiopterin  (cytosol)

1834. r0788YCM606R00122
   H2O + ADP → phosphate + AMP  (cytosol)

1835. ATP:hygromycin-B 7''-O-phosphotransferase (R03770KEGGR03770)
   ATP + hygromycin-B ⇌ ADP + 7''-O-phosphohygromycin B  (cytosol)

1836. ATP:adenylylsulfate 3'-phosphotransferase (R04928KEGGR04928)
   ATP + adenosine 5'-phosphoselenate ⇌ ADP + 3'-Phosphoadenosine-5'-phosphoselenate  (cytosol)

1837. (4S,7R)-4-isopropenyl-7-methyloxepan-2-one hydrolase (RXN9421MetaCyc)
   H2O + (4S,7R)-4-isopropenyl-7-methyloxepan-2-one ⇌ (3S,6R)-6-hydroxy-3-isopropenyl-heptanoate  (cytosol)

1838. 1-naphthaldehyde:oxygen oxidoreductase (RXN8090MetaCyc)
   H2O + oxygen + 1-naphthaldehyde ⇌ H2O2 + 1-naphthoate  (cytosol)

1839. NADPH:ferrileghemoglobin oxidoreductase (R00109KEGGR00109)
   NADPH + 2 ferrileghemoglobin → NADP(+) + 2 ferroleghemoglobin  (cytosol)

1840. r0811YCM606R00156
   ATP + UDP → ADP + UTP  (cytosol)

1841. r0307YCM606R00571
   ATP + UTP + NH3 → ADP + phosphate + CTP  (cytosol)

1842. r1111AORYZAER00662
   H2O + UTP → diphosphate + UMP  (cytosol)

1843. r0805YCM606R00159
   H2O + UTP → phosphate + UDP  (cytosol)

1844. R190ANIGER
   UTP + 1-phospho-alpha-D-glucuronate ⇌ diphosphate + UDP-D-galacturonate  (cytosol)

1845. R525ANIGERR00157
   AMP + UTP ⇌ ADP + UDP  (cytosol)

1846. ATP:5'-dephosphopolynucleotide 5'-phosphotransferase (R03840KEGGR03840)
   ATP + 5'-Dephospho-DNA ⇌ ADP + 5'-Phospho-DNA  (cytosol)

1847. N-acetyl-alpha-neuraminate 2-epimerase (R09797KEGGR09797)
   alpha-Neu5Ac ⇌ beta-Neu5Ac  (cytosol)

1848. D-lysine oxidase (RXN8163MetaCyc)
   H2O + D-lysine ⇌ NH3 + 2-keto-6-aminocaproate  (cytosol)

1849. r2029YCM606R01909
   ATP + pyridoxine → ADP + pyridoxine 5'-phosphate  (cytosol)

1850. 4,4-dimethyl-5alpha-cholest-7-en-3beta-ol,NADH:oxygen oxidoreductase (hydroxylating) (R04501KEGGR04501)
   NADH + oxygen + 4,4-dimethyl-5alpha-cholest-7-en-3beta-ol → H2O + NAD(+) + 4beta-hydroxymethyl-4alpha-methyl-5alpha-cholest-7-en-3beta-ol  (cytosol)

1851. r0771YCM606R00105
   ATP + NADH → NADPH + ADP  (cytosol)

1852. RXN9978MetaCyc
   H2O + tyramine ⇌ dopamine  (cytosol)

1853. RXN10967MetaCyc
   H2O + 5',5'''-diadenosine hexaphosphate ⇌ AMP + adenosine pentaphosphate  (cytosol)

1854. glycerophosphoserine phosphodiesterase (RXN14136MetaCyc)
   H2O + glycerophosphoserine → L-serine + sn-glycerol 3-phosphate  (cytosol)

1855. RXN9149MetaCyc
   oxygen + TCE → trichloroacetate  (cytosol)

1856. NUCLEOSIDEDIPHOSPHATASERXNMetaCyc
   H2O + a nucleoside diphosphate ⇌ phosphate + a nucleoside monophosphate  (cytosol)

1857. 5'-ribonucleotide phosphohydrolase (R07297KEGGR07297)
   H2O + 5'-Ribonucleotide ⇌ phosphate + Ribonucleoside  (cytosol)

1858. 2-chloro-trans-dienelactone hydrolase (DIENELACHYDRORXNMetaCyc)
   H2O + 2-chloro-trans-dienelactone ⇌ 2-chloromaleylacetate  (cytosol)

1859. RXN10977MetaCyc
   H2O + 1-Diphosinositol pentakisphosphate → phosphate + myo-inositol hexakisphosphate  (cytosol)

1860. r678iLC915R02115
   9 H2O + 3 Lanosterol ester → B00002 + palmitate + 1,2-Diacyl-sn-glycerol + (9Z)-Octadecenoic acid + stearate + linoleate + (9Z,12Z,15Z)-Octadecatrienoic acid  (cytosol)

1861. r0147YCM606R00089
   ATP → diphosphate + 3',5'-cyclic AMP  (cytosol)

1862. r0033YCM606R00191
   H2O + 3',5'-cyclic AMP → AMP  (cytosol)

1863. r1722YCM606R00088
   H2O + ATP → ITP + NH3  (cytosol)

1864. littorine mutase (RXN8255MetaCyc)
   littorine ⇌ L-hyoscyamine  (cytosol)

1865. RXN06988MetaCyc
   H2O + glycylproline → glycine + L-proline  (cytosol)

1866. R323ANIGERR07172
   NADPH + oxygen → NADP(+) + H2O2  (cytosol)

1867. polyphosphate polyphosphohydrolase (R00001KEGGR00001)
   (Phosphate)n ⇌ Oligophosphate  (cytosol)

1868. 1,4-dihydroxy-2-naphthoate:polyprenyltransferase (RXN9204MetaCyc)
   1,4-dihydroxy-2-naphthoate + all-trans-nonaprenyl diphosphate ⇌ CO2 + diphosphate + demethylmenaquinol-9  (cytosol)

1869. 6-Phospho-beta-D-glucosyl-(1,4)-D-gluxose glucohydrolase (R00839KEGGR00839)
   H2O + 6-phospho-beta-D-glucosyl-(1,4)-D-glucose → D-glucose + D-glucose 6-phosphate  (cytosol)

1870. rxn04645 (R06830KEGGR06830)
   2-aminomalonate-semialdehyde → CO2 + aminoacetaldehyde  (cytosol)

1871. R324ANIGER
   NADPH + Ubiquinone → NADP(+) + ubiquinol  (cytosol)

1872. cinnamaldehyde:oxygen oxidoreductase (RXN8089MetaCyc)
   H2O + oxygen + cinnamaldehyde ⇌ H2O2 + trans-cinnamate  (cytosol)

1873. RXN2001MetaCyc
   ATP + CoA + trans-cinnamate ⇌ diphosphate + AMP + (E)-cinnamoyl-CoA  (cytosol)

1874. 3',5'-Cyclic-nucleotide 5'-nucleotidohydrolase (R03259KEGGR03259)
   H2O + 3',5'-Cyclic nucleotide ⇌ Nucleoside 5'-phosphate  (cytosol)

1875. RXN5881MetaCyc
   3-dehydrocarnitine ⇌ CO2 + trimethylaminoacetone  (cytosol)

1876. RXN11548MetaCyc
   H2O + caffeine ⇌ 1,3,7-trimethylurate  (cytosol)

1877. nitrous-oxide:menaquinone oxidoreductase (R09445KEGGR09445)
   Menaquinol + 2 nitric oxide ⇌ H2O + Menaquinone + N2O  (cytosol)

1878. ATP:[acetyl-CoA carboxylase] phosphotransferase (R03272KEGGR03272)
   ATP + [Acetyl-CoA carboxylase] ⇌ ADP + [Acetyl-CoA carboxylase] phosphate  (cytosol)

1879. RXN12702MetaCyc
   ATP + CoA + 3-oxocholest-4-en-26-oate ⇌ diphosphate + AMP + 3-oxocholest-4-en-26-oyl-CoA  (cytosol)

1880. (3R)-3-hydroxyacyl-CoA hydro-lyase (R09698KEGGR09698)
   (3R)-3-Hydroxyacyl-CoA ⇌ H2O + trans-2,3-didehydroacyl-CoA  (cytosol)

1881. cyclopentanone,NADPH:oxygen oxidoreductase (5-hydroxylating, lactonizing) (R02554KEGGR02554)
   NADPH + oxygen + cyclopentanone → H2O + NADP(+) + 5-valerolactone  (cytosol)

1882. r0035YCM606
   H2O + 3',5'-cyclic IMP → IMP  (cytosol)

1883. R08976 (R08976KEGGR08976)
   C-132-carboxypyropheophorbide a ⇌ CO2 + pyropheophorbide a  (cytosol)

1884. dolichyl-diphosphooligosaccharide:protein-L-asparagine oligopolysaccharidotransferase (R04216KEGGR04216)
   Protein asparagine + dolichyl diphosphooligosaccharide ⇌ Dolichyl diphosphate + Glycoprotein with the oligosaccharide chain attached by N-glycosyl linkage to protein L-asparagine  (cytosol)

1885. r390AORYZAE
   L-galactonate → H2O + 2-keto-3-deoxy-L-galactonate  (cytosol)

1886. flavanone,NADPH:oxygen oxidoreductase (R07369KEGGR07369)
   NADPH + oxygen + 2,3-Dihydroflavone → H2O + NADP(+) + 3'-Hydroxyflavanone  (cytosol)

1887. 3',5'-dihydroxyflavanone,NADPH:oxygen oxidoreductase (R07370KEGGR07370)
   NADPH + oxygen + 3'-Hydroxyflavanone → H2O + NADP(+) + 3',5'-Dihydroxyflavanone  (cytosol)

1888. r840iLC915R00160
   H2O + FAD → AMP + FMN  (cytosol)

1889. r0116YCM606R00548
   H2O + FMN → phosphate + riboflavin  (cytosol)

1890. r0965YCM606R00549
   ATP + riboflavin → ADP + FMN  (cytosol)

1891. r0440YCM606R00161
   ATP + FMN → diphosphate + FAD  (cytosol)

1892. RXN12059MetaCyc
   H2O + cytidine 2',3'-cyclic monophosphate ⇌ cytidine 2'-monophosphate  (cytosol)

1893. RXN14511MetaCyc
   H2O + cytidine 2'-monophosphate → phosphate + cytidine  (cytosol)

1894. r0314YCM606R01878
   H2O + cytidine → uridine + NH3  (cytosol)

1895. r0315YCM606R00517
   GTP + cytidine → GDP + CMP  (cytosol)

1896. r577iLC915R00513
   ATP + cytidine → ADP + CMP  (cytosol)

1897. ACYLCOASYNRXNMetaCyc
   ATP + CoA + a 2,3,4-saturated fatty acid ⇌ diphosphate + AMP + a 2,3,4-saturated fatty acyl CoA  (cytosol)

1898. L-Glutaminyl-peptide gamma-gluramyltransferase (cyclizing) (R04058KEGGR04058)
   L-Glutaminyl-peptide ⇌ NH3 + 5-Oxoprolyl-peptide  (cytosol)

1899. r0076YCM606R00511
   H2O + CMP → phosphate + cytidine  (cytosol)

1900. R5ANIGER
   L-arabinose ⇌ beta-L-arabinopyranose  (cytosol)

1901. RXN9388MetaCyc
   (+)-trans-carveol ⇌ (+)-neodihydrocarveol  (cytosol)

1902. r707ANIDULANSR03291
   NADH + L-1-pyrroline-3-hydroxy-5-carboxylate → NAD(+) + trans-4-hydroxy-L-proline  (cytosol)

1903. r0143YCM606R00181
   H2O + AMP → IMP + NH3  (cytosol)

1904. L-Tryptophan:NAD+ oxidoreductase (deaminating) (R00675KEGGR00675)
   NADH + 3-(indol-3-yl)pyruvate + NH3 → H2O + NAD(+) + L-tryptophan  (cytosol)

1905. ATP:[protein]-L-tyrosine O-phosphotransferase (R02584KEGGR02584)
   ATP + [Protein]-L-tyrosine → ADP + [Protein]-L-tyrosine phosphate  (cytosol)

1906. Protein-tyrosine-phosphate phosphohydrolase (R02585KEGGR02585)
   H2O + [Protein]-L-tyrosine phosphate ⇌ phosphate + [Protein]-L-tyrosine  (cytosol)

1907. RXN8041MetaCyc
   oxygen + 4-methylcatechol ⇌ cis,cis-2-hydroxy-6-oxohepta-2,4-dienoate  (cytosol)

1908. r0060YCM606R04001
   3-isopropylmalate ⇌ H2O + 2-isopropylmaleate  (cytosol)

1909. r1225AORYZAER04568
   (3R)-3-Hydroxytetradecanoyl-[acyl-carrier protein] ⇌ H2O + trans-Tetradec-2-enoyl-[acp]  (cytosol)

1910. r1227AORYZAER04967
   NADPH + trans-Tetradec-2-enoyl-[acp] → NADP(+) + Tetradecanoyl-[acp]  (cytosol)

1911. RXN12256MetaCyc
   H2O + benzyl alcohol ⇌ salicyl alcohol  (cytosol)

1912. RXN8627MetaCyc
   ATP + 1-amino-propan-2-ol ⇌ ADP + (R)-1-amino-2-propanol O-2-phosphate  (cytosol)

1913. r1239AORYZAER07764
   3-Hydroxyoctadecanoyl-[acp] ⇌ H2O + (2E)-Octadecenoyl-[acp]  (cytosol)

1914. r0238YCM606
   NADPH + oxygen + 4alpha-methylzymosterol → H2O + NADP(+) + zymosterol intermediate 1a  (cytosol)

1915. r0239YCM606
   NADPH + oxygen + zymosterol intermediate 1a → 2 H2O + NADP(+) + zymosterol intermediate 1b  (cytosol)

1916. r0240YCM606
   NADPH + oxygen + zymosterol intermediate 1b → H2O + NADP(+) + zymosterol intermediate 1c  (cytosol)